iSG676_ce (TrinhLab/ctherm-gem): Reactions with no subsystem (part 2 of 2)
Organism: an organism or community that the file does not name
162 reactions and 189 genes.

- H2O + 3-Ketolactose <-> D-Glucose + 3-Keto-beta-D-galactose in the cytosol. 3-Ketolactose galactohydrolase, encoded by CLO1313_RS14535.
- D-Glucose + GTP -> D-Glucose 6-phosphate + GDP + H+ in the cytosol. ATP:beta-D-glucose 6-phosphotransferase, encoded by CLO1313_RS02480 or CLO1313_RS09260.
- 5-Hydroxyindoleacetaldehyde + H2O + NAD+ <-> 5-Hydroxyindoleacetate + 2 H+ + NADH in the cytosol. 5-Hydroxyindoleacetaldehyde:NAD+ oxidoreductase, encoded by CLO1313_RS14795.
- Adenylylselenate + ATP -> 3'-Phosphoadenylylselenate + ADP + H+ in the cytosol. ATP:adenylylsulfate 3-phosphotransferase, encoded by CLO1313_RS00635.
- O-Phosphorylhomoserine + Selenocysteine -> Phosphate + Selenocystathionine in the cytosol. O-phosphorylhomoserine:selenocysteine Se-(3-amino-3-carboxypropyl)transferase, encoded by CLO1313_RS11800 or CLO1313_RS01965.
- Hexadecanoyl-[acp] + NAD+ <-> H+ + NADH + Trans-Hexadec-2-enoyl-[acyl-carrier protein] in the cytosol. Hexadecanoyl-[acyl-carrier protein]:malonyl-CoA C-acyltransferase(decarboxylating, oxoacyl- and enoyl-reducing), encoded by CLO1313_RS03725.
- 0.022 Branched-C13 Fatty Acid + 0.133 Branched-C17 Fatty Acid + 0.051 Decanoyl-[acp] + Glycerol 3-phosphate + 0.552 Hexadecanoyl-[acp] + 0.062 Octadecanoyl-[acyl-carrier protein] + 0.054 Tetradecanoyl-[acp] + 0.125 Trans-Hexadec-2-enoyl-[acyl-carrier protein] <-> 1 Acyl sn glycerol 3 phosphate C1920H3622O700P100 + 0.844 Acyl carrier protein + 8.88178e-16 H2O in the cytosol. Monoacyl Glyceride synthesis, no gene assigned.
- 1 Acyl sn glycerol 3 phosphate C1920H3622O700P100 + 0.022 Branched-C13 Fatty Acid + 0.133 Branched-C17 Fatty Acid + 0.051 Decanoyl-[acp] + 0.552 Hexadecanoyl-[acp] + 0.062 Octadecanoyl-[acyl-carrier protein] + 0.054 Tetradecanoyl-[acp] + 0.125 Trans-Hexadec-2-enoyl-[acyl-carrier protein] <-> 0.844 Acyl carrier protein + 1.33227e-15 H2O + Phosphatidate (generic) in the cytosol. Diacyl Glyceride synthesis, no gene assigned.
- Acyl carrier protein + Isovaleryl-CoA <-> 3-Methylbutanoyl-[acp] + CoA in the cytosol. Acyl-[acyl-carrier-protein] synthetase (3-Methylbutanoyl-CoA), no gene assigned.
- 3-Methylcrotonyl-[acp] + H+ + NADH <-> 3-Methylbutanoyl-[acp] + NAD+ in the cytosol. 3-Methylcrotonyl-[acp] reductase, no gene assigned.
- 3-Methylbutanoyl-[acp] + 11 H+ + 4 Malonyl-[acyl-carrier protein] + 8 NADPH <-> 5 Acyl carrier protein + Branched-C13 Fatty Acid + 4 CO2 + 3 H2O + 8 NADP+ in the cytosol. Branched chain C13 fatty acid synthesis, no gene assigned.
- 3-Methylbut-2-enoyl-CoA + Acyl carrier protein <-> 3-Methylcrotonyl-[acp] + CoA in the cytosol. 3-Methylcrotonyl-CoA: ACP transacylase, no gene assigned.
- 3-Methylbutanoyl-[acp] + 17 H+ + 6 Malonyl-[acyl-carrier protein] + 12 NADPH <-> 7 Acyl carrier protein + Branched-C17 Fatty Acid + 6 CO2 + 5 H2O + 12 NADP+ in the cytosol. Branched chain C17 fatty acid synthesis, no gene assigned.
- H2O + Phosphatidate (generic) -> Diacylglycerol + Phosphate in the cytosol. DAGP Phosphatase, no gene assigned.
- Diacylglycerol + UDPglucose -> 3-D-Glucosyl-1,2-diacylglycerol + H+ + UDP in the cytosol. UDPglucose:1,2-diacylglycerol 3-D-glucosyltransferase, encoded by CLO1313_RS03770.
- Diacylglycerol + 2 UDPglucose <-> 3-D-Diglucosyl-1,2-diacylglycerol + 2 H+ + 2 UDP in the cytosol. Glucosyl DAG synthesis, no gene assigned.
- 24 CDP-glycerol + 3-D-Diglucosyl-1,2-diacylglycerol + 24 UDPglucose -> 24 CMP + Glucosyl-lipoteichoic acid + 48 H+ + 24 UDP in the cytosol. Glucosyl-lipoteichoic acid synthesis, encoded by CLO1313_RS10430 or CLO1313_RS10995.
- 24 D-Alanine + 24 ATP + 24 CDP-glycerol + 3-D-Diglucosyl-1,2-diacylglycerol + 24 H2O -> Alanyl-lipoteichoic acid + 24 AMP + 24 CMP + 48 H+ + 24 Diphosphate in the cytosol. Alanyl-lipoteichoic acid synthesis, encoded by CLO1313_RS10430 or CLO1313_RS10995.
- 24 CDP-glycerol + 3-D-Diglucosyl-1,2-diacylglycerol -> 24 CMP + 24 H+ + Lipoteichoic acid in the cytosol. Lipoteichoic acid synthesis, encoded by CLO1313_RS10430 or CLO1313_RS10995.
- Diacylglycerol + 3 UDPglucose <-> 3 H+ + 3-D-Triglucosyl-1,2-diacylglycerol + 3 UDP in the cytosol. Glucosyl DAG synthesis, no gene assigned.
- Parapyruvate <-> H2O + 4-Methylene-2-oxoglutarate in the cytosol. R05078, encoded by CLO1313_RS15230 or CLO1313_RS01215 or CLO1313_RS14765.
- H2O + 4-Sulfolactone <-> H+ + 2-Maleylacetate + Sulfite in the cytosol. 4-sulfomuconolactone sulfohydrolase, encoded by CLO1313_RS05460.
- 4 H+ + 3 NADPH + Sulfite -> 3 H2O + Hydrogen sulfide + 3 NADP+ in the cytosol. hydrogen-sulfide:NADP+ oxidoreductase, encoded by CLO1313_RS13285 or trxB or CLO1313_RS13385.
- 6-Carboxyhex-2-enoyl-CoA + H2O <-> 3-Hydroxypimelyl-CoA in the cytosol. Enoyl CoA hydratase bacterial, encoded by CLO1313_RS15230 or CLO1313_RS01215 or CLO1313_RS14765.
- 6-Hydroxycyclohex-1-ene-1-carboxyl-CoA + H2O <-> 2,6-Dihydroxycyclohexane-1-carboxyl-CoA in the cytosol. rxn03881, encoded by CLO1313_RS15230 or CLO1313_RS01215 or CLO1313_RS14765.
- ATP + CoA + Perillic acid -> ADP + Perillyl-CoA + Phosphate in the cytosol. perillic acid:CoA ligase (ADP-forming), encoded by CLO1313_RS10635 or CLO1313_RS10090 or CLO1313_RS03505 or CLO1313_RS13085.
- H2O + Perillyl-CoA <-> 2-Hydroxy-4-isopropenylcyclohexane-1-carboxyl-CoA in the cytosol. 2-hydroxy-4-isopropenylcyclohexane-1-carboxyl-CoA hydro-lyase, encoded by CLO1313_RS15230 or CLO1313_RS01215 or CLO1313_RS14765.
- (3R)-3-Isopropenyl-6-oxoheptanoate + ATP + CoA -> (3R)-3-Isopropenyl-6-oxoheptanoyl-CoA + ADP + Phosphate in the cytosol. (3R)-3-isopropenyl-6-oxoheptanoate:CoA ligase (ADP-forming), encoded by CLO1313_RS10635 or CLO1313_RS10090 or CLO1313_RS03505 or CLO1313_RS13085.
- ATP + cis-2-Methyl-5-isopropylhexa-2,5-dienoic acid + CoA -> AMP + cis-2-Methyl-5-isopropylhexa-2,5-dienoyl-CoA + Diphosphate in the cytosol. cis-2-Methyl-5-isopropylhexa-2,5-dienoate-CoA ligase, encoded by CLO1313_RS10635 or CLO1313_RS10090 or CLO1313_RS03505 or CLO1313_RS13085.
- ATP + CoA + trans-2-Methyl-5-isopropylhexa-2,5-dienoic acid -> AMP + Diphosphate + trans-2-Methyl-5-isopropylhexa-2,5-dienoyl-CoA in the cytosol. trans-2-Methyl-5-isopropylhexa-2,5-dienoate-CoA ligase, encoded by CLO1313_RS10635 or CLO1313_RS10090 or CLO1313_RS03505 or CLO1313_RS13085.
- (3R)-3-Isopropenyl-6-oxoheptanoate + ATP + CoA -> (3R)-3-Isopropenyl-6-oxoheptanoyl-CoA + AMP + Diphosphate in the cytosol. (3R)-3-isopropenyl-6-oxoheptanoate:CoA ligase (AMP-forming), encoded by CLO1313_RS10635 or CLO1313_RS10090 or CLO1313_RS03505 or CLO1313_RS13085.
- Ecgonine methyl ester + H2O -> Ecgonine + H+ + Methanol in the cytosol. Ecgonine methyl esterase, encoded by CLO1313_RS05460.
- ATP + CoA + H+ + Pseudoecgonine -> AMP + Pseudoecgonyl-CoA + Diphosphate in the cytosol. Pseudoecgonyl-CoA synthase, encoded by CLO1313_RS10635 or CLO1313_RS10090 or CLO1313_RS03505 or CLO1313_RS13085.
- 3-Dehydroquinate + H+ + NADPH -> NADP+ + Quinate in the cytosol. L-quinate:NADP+ 3-oxidoreductase, encoded by CLO1313_RS06920.
- 3-Dehydroshikimate + H+ + NADH -> NAD+ + Shikimate in the cytosol. shikimate:NAD+ 3-oxidoreductase, encoded by CLO1313_RS06920.
- 1,2-Bis(4-hydroxyphenyl)-2-propanol <-> 4,4'-Dihydroxy-alpha-methylstilbene + H2O in the cytosol. 1,2-bis(4-hydroxyphenyl)-2-proponol reductase, encoded by CLO1313_RS15230 or CLO1313_RS01215 or CLO1313_RS14765.
- H2O + 2 NAD+ + UDP-N-acetyl-D-galactosamine <-> 3 H+ + 2 NADH + UDP-N-acetyl-D-galactosaminuronic acid in the cytosol. UDP-N-acetyl-D-galactosamine dehydrogenase, encoded by CLO1313_RS15260.
- H2O + Naphthyl-2-methylene-succinyl-CoA <-> Naphthyl-2-hydroxymethyl-succinyl CoA in the cytosol. Naphthyl-2-hydroxymethylsuccinyl-CoA hydratase, encoded by CLO1313_RS15230 or CLO1313_RS01215 or CLO1313_RS14765.
- 2-Hydroxy-3-methylbenzalpyruvate + H2O -> 3-Methylsalicylaldehyde + Pyruvate in the cytosol. 2-hydroxy-3-methylbenzalpyruvate hydratase-aldolase, encoded by CLO1313_RS15230 or CLO1313_RS01215 or CLO1313_RS14765.
- 1-Hydroxymethylnaphthalene + NAD+ <-> 1-Naphthaldehyde + H+ + NADH in the cytosol. 1-hydroxymethylnaphthalene:NAD+ oxidoreductase, encoded by CLO1313_RS09095.
- 2-Hydroxy-3-carboxybenzalpyruvate + H2O -> 3-Formylsalicylic acid + Pyruvate in the cytosol. 2-hydroxy-3-carboxy-benzalpyruvate hydratase-aldolase, encoded by CLO1313_RS15230 or CLO1313_RS01215 or CLO1313_RS14765.
- NAD+ + (2-Naphthyl)methanol <-> 2-Naphthaldehyde + H+ + NADH in the cytosol. (2-naphthyl)methanol:NAD+ oxidoreductase, encoded by CLO1313_RS09095.
- 2-Hydroxy-4-hydroxymethylbenzalpyruvate + H2O -> 4-Hydroxymethylsalicylaldehyde + Pyruvate in the cytosol. 2-hydroxy-4-hydroxymethylbenzalpyruvate hydratase-aldolase, encoded by CLO1313_RS15230 or CLO1313_RS01215 or CLO1313_RS14765.
- 5-Carboxy-2-pentenoyl-CoA + H2O <-> (3S)-3-Hydroxyadipyl-CoA in the cytosol. (3S)-3-hydroxyacyl-CoA hydro-lyase, encoded by CLO1313_RS11745.
- Adipate + ATP + CoA -> Adipyl-CoA + AMP + Diphosphate in the cytosol. Adipate-CoA ligase, encoded by CLO1313_RS10635 or CLO1313_RS10090 or CLO1313_RS03505 or CLO1313_RS13085.
- H+ + Hexadecanoyl-[acp] + Malonyl-[acyl-carrier protein] -> 3-Oxostearoyl-[acp] + Acyl carrier protein + CO2 in the cytosol. fatty acid synthase, encoded by fabF or CLO1313_RS10625 or CLO1313_RS06505 or CLO1313_RS10640 or CLO1313_RS10650.
- 3-Oxostearoyl-[acp] + H+ + NADPH <-> (R)-3-Hydroxyoctadecanoyl-[acyl-carrier protein] + NADP+ in the cytosol. 3-oxoacyl-[acyl-carrier protein] reductase, encoded by fabG or CLO1313_RS11540.
- H+ + NADH + Trans-octadec-2-enoyl-[acyl-carrier protein] <-> NAD+ + Octadecanoyl-[acyl-carrier protein] in the cytosol. fatty acid synthase octadecanoylACP, encoded by CLO1313_RS03725.
- ATP + CoA + Cyclopropanecarboxylate -> ADP + Cyclopropanecarboxyl-CoA + Phosphate in the cytosol. cyclopropanecarboxylate:CoA ligase, encoded by CLO1313_RS10635 or CLO1313_RS10090 or CLO1313_RS03505 or CLO1313_RS13085.
- 2 GTP <-> 3',5'-Cyclic diGMP + 2 Diphosphate in the cytosol. GTP:GTP guanylyltransferase, encoded by CLO1313_RS04985 or CLO1313_RS14485 or CLO1313_RS07105 or CLO1313_RS12555 or CLO1313_RS06790 or CLO1313_RS09895 or CLO1313_RS10590 or CLO1313_RS10655.
- (2E)-5-Methylhexa-2,4-dienoyl-CoA + H2O <-> 3-Hydroxy-5-methylhex-4-enoyl-CoA in the cytosol. 3-hydroxy-5-methylhex-4-enoyl-CoA hydro-lyase, encoded by CLO1313_RS11745.
- 5-Fluorouridine + ATP -> 5-Fluorouridine monophosphate + ADP + H+ in the cytosol. 5-fluorouracil phosphoribosyltransferase, encoded by CLO1313_RS09560.
- beta-D-Ribopyranose <-> beta-D-Ribofuranose in the cytosol. D-ribose pyranase, encoded by CLO1313_RS09235.
- 4-Hydroxyphenyl-4-hydroxybenzoate + H2O <-> 4-Hydroxybenzoate + H+ + Hydroquinone in the cytosol. 4-hydroxyphenyl-4-hydroxybenzoate hydrolase, encoded by CLO1313_RS05460.
- 5 Methyltetrahydropteroyltri L glutamate C25H36N8O12 + Selenohomocysteine -> Tetrahydropteroyltri L glutamate + Selenomethionine in the cytosol. 5-methyltetrahydropteroyltri-L-glutamate:L-selenohomocysteine Se-methyltransferase, encoded by CLO1313_RS07980.
- ATP + Selenomethionine + TRNA(Met) -> AMP + H+ + Diphosphate + Selenomethionyl-tRNA(Met) in the cytosol. Selenomethionine-tRNA ligase, encoded by CLO1313_RS13995.
- 3 H+ + Methylselenic acid + 2 NADPH -> 2 H2O + Methaneselenol + 2 NADP+ in the cytosol. methaneselenol:NADP+ oxidoreductase, encoded by trxB or CLO1313_RS13385 or CLO1313_RS13285.
- ATP + 2 CTP + tRNA precursor -> 3 Diphosphate + tRNA with a 3' CCA end in the cytosol. CTP,CTP,ATP:tRNA cytidylyl,cytidylyl,adenylyltransferase, encoded by CLO1313_RS04405 or CLO1313_RS07765.
- CTP + tRNA precursor -> Diphosphate + tRNA with a 3' cytidine in the cytosol. CTP:tRNA cytidylyltransferase, encoded by CLO1313_RS04405 or CLO1313_RS07765.
- CTP + tRNA with a 3' cytidine -> 6 H2O + Diphosphate + tRNA with a 3' CC end in the cytosol. CTP:tRNA cytidylyltransferase, encoded by CLO1313_RS04405 or CLO1313_RS07765.
- ATP + 6 H2O + tRNA with a 3' CC end -> Diphosphate + tRNA with a 3' CCA end in the cytosol. ATP:tRNA adenylyltransferase, encoded by CLO1313_RS04405 or CLO1313_RS07765.
- R Acetoin + H+ + NADH -> meso-2,3-Butanediol + NAD+ in the cytosol. meso-2,3-butanediol:NAD+ oxidoreductase, no gene assigned.
- 3-Phospho-D-glyceroyl phosphate + GDP -> 3-Phospho-D-glycerate + GTP in the cytosol. GTP dependent Phosphoglycerate kinase, encoded by pgk.
- 2 Fe3+ + NADH -> 2 Fe2+ + H+ + NAD+ in the cytosol. Fe2+:NAD+ oxidoreductase;, no gene assigned.
- L-Phenylalanine -> Trans-Cinnamate + Ammonia in the cytosol. L-phenylalanine ammonia-lyase (trans-cinnamate-forming), no gene assigned.
- Trans-Cinnamate + H+ + NADH <-> NAD+ + Phenylpropanoate in the cytosol. phenylpropanoate:NAD+ delta2-oxidoreductase, encoded by CLO1313_RS02780.
- 2 L-Cysteine + NAD+ <-> L Cystine + H+ + NADH in the cytosol. CYSOR, no gene assigned.
- H2O + Hexadecanoyl-[acp] -> Acyl carrier protein + H+ + Hexadecanoate (n-C16:0) in the cytosol. hexadecanoyl-[acyl-carrier protein] hydrolase, no gene assigned.
- (R)-Propane-1,2-diol -> H2O + Propanal in the cytosol. propane-1,2-diol hydro-lyase, no gene assigned.
- Aminoimidazole ribotide + CO2 -> 5-amino-1-(5-phospho-D-ribosyl)imidazole-4-carboxylate + H+ in the cytosol. 1-(5-phospho-D-ribosyl)-5-amino-4-imidazolecarboxylate carboxy-lyase, encoded by CLO1313_RS09365 or purE.
- S-Adenosyl-L-methionine + Selenocysteine -> S-Adenosyl-L-homocysteine + H+ + Se-Methyl-L-selenocysteine in the cytosol. S-Adenosyl-L-methionine:thiol S-methyltransferase, no gene assigned.
- H2O + Se-Methyl-L-selenocysteine -> Methaneselenol + Ammonia + Pyruvate in the cytosol. Se-methyl-L-selenocysteine methaneselenol-lyase (deaminating; pyruvate-forming), encoded by CLO1313_RS07920.
- Glycyl-tRNA(Gly) + Undecaprenyl-diphospho-N-acetylmuramoyl-(N-acetylglucosamine)-L-alanyl-D-isoglutaminyl-L-lysyl-D-alanyl-D-alanine -> H+ + TRNA(Gly) + Undecaprenyl-diphospho-N-acetylmuramoyl-(N-acetylglucosamine)-L-alanyl-D-isoglutaminyl-L-lysyl-(glycyl)-D-alanyl-D-alanine in the cytosol. glycyl-tRNA:undecaprenyl-diphospho-N-acetylmuramoyl-(N-acetylglucosamine)-L-alanyl-D-isoglutaminyl-L-lysyl-D-alanyl-D-alanine N6-glycyltransferase, no gene assigned.
- L-Alanyl-tRNA(Ala) + Undecaprenyl-diphospho-N-acetylmuramoyl-(N-acetylglucosamine)-L-alanyl-gamma-D-glutamyl-L-lysyl-D-alanyl-D-alanine -> TRNA(Ala) + Undecaprenyl-diphospho-N-acetylmuramoyl-(N-acetylglucosamine)-L-alanyl-gamma-D-glutamyl-L-lysyl-(L-alanyl)-D-alanyl-D-alanine in the cytosol. L-alanyl-tRNA:undecaprenyl-diphospho-N-acetylmuramoyl-(N-acetylglucosamine)-L-alanyl-gamma-D-glutamyl-L-lysyl-D-alanyl-D-alanine N6-alanyltransferase, no gene assigned.
- CDP-diacylglycerol + L-Serine <-> CMP + H+ + Phosphatidylserine in the cytosol. CDP-diacylglycerol-serine O-phosphatidyltransferase, no gene assigned.
- Phosphatidylserine -> CO2 + Phosphatidylethanolamine in the cytosol. Phosphatidylserine decarboxylase, no gene assigned.
- Undecaprenyl-diphospho-N-acetylmuramoyl-(N-acetylglucosamine)-L-alanyl-D-glutamyl-meso-2,6-diaminopimeloyl-D-alanyl-D-alanine -> Di trans poly cis Undecaprenyl diphosphate + H+ + Peptidoglycan subunit in the cytosol. Peptidoglycan synthesis, no gene assigned.
- Di trans poly cis Undecaprenyl diphosphate + H2O -> H+ + Phosphate + di-trans,poly-cis-Undecaprenyl phosphate in the cytosol. undecaprenyl-diphosphate phosphohydrolase, encoded by CLO1313_RS15125.
- UDP-N-acetylmuramoyl-L-alanyl-gamma-D-glutamyl-L-lysyl-D-alanyl-D-alanine + di-trans,poly-cis-Undecaprenyl phosphate -> Undecaprenyl-diphospho-N-acetylmuramoyl-L-alanyl-gamma-D-glutamyl-L-lysyl-D-alanyl-D-alanine + UMP in the cytosol. UDPMurAc(oyl-L-Ala-D-gamma-Glu-L-Lys-D-Ala-D-Ala):undecaprenyl-phosphate phospho-N-acetylmuramoyl-pentapeptide-transferase, encoded by CLO1313_RS06300.
- di-trans,poly-cis-Undecaprenyl phosphate + UDP-N-acetylmuramoyl-L-alanyl-D-glutamyl-meso-2,6-diaminopimeloyl-D-alanyl-D-alanine -> Undecaprenyl-diphospho-N-acetylmuramoyl-L-alanyl-D-glutamyl-meso-2,6-diaminopimeloyl-D-alanyl-D-alanine + UMP in the cytosol. UDP-N-acetylmuramoyl-L-alanyl-gamma-D-glutamyl-meso-2,6-diaminopimeloyl-D-alanyl-D-alanine:undecaprenyl-phosphate phospho-N-acetylmuramoyl-pentapeptide-transferase, encoded by CLO1313_RS06300.
- 30 H2O + 30 UDP-N-acetyl-D-galactosamine + 30 UDPglucose -> 60 H+ + Minor teichoic acid + 30 UDP + 30 UMP in the cytosol. Minor Teichoic Acid Synthesis, no gene assigned.
- Cellulose (n=6 repeating units) + Phosphate -> Cellulose (n=5 repeating units) + D-Glucose 1-phosphate in the cytosol. cellodextrin phosphorylase, cellohexaose cleaving, encoded by CLO1313_RS09440.
- Cellulose (n=5 repeating units) + Phosphate -> Cellulose (n=4 repeating units) + D-Glucose 1-phosphate in the cytosol. cellodextrin phosphorylase, cellopentaose cleaving, encoded by CLO1313_RS09440.
- Cellulose (n=4 repeating units) + Phosphate -> Cellulose (n=3 repeating units) + D-Glucose 1-phosphate in the cytosol. cellodextrin phosphorylase, cellotetraose cleaving, encoded by CLO1313_RS09440.
- Cellulose (n=3 repeating units) + Phosphate -> Cellobiose + D-Glucose 1-phosphate in the cytosol. cellodextrin phosphorylase, cellotriose cleaving, encoded by CLO1313_RS09440.
- Isocitrate + NADP+ -> H+ + NADPH + Oxalatosuccinate(3-) in the cytosol. Isocitrate:NADP+ oxidoreductase (decarboxylating), encoded by CLO1313_RS09840.
- H+ + Oxalatosuccinate(3-) -> 2-Oxoglutarate + CO2 in the cytosol. oxalosuccinate carboxy-lyase (2-oxoglutarate-forming), encoded by CLO1313_RS09840.
- 3-Sulfino-L-alanine + 2-Oxoglutarate <-> 3-Sulfinopyruvate + L-Glutamate in the cytosol. 3-sulfino-alanine transaminase, encoded by CLO1313_RS07420 or CLO1313_RS09395 or CLO1313_RS01930 or CLO1313_RS08370.
- Diphosphate + Sedoheptulose 7-phosphate -> H+ + Phosphate + Sedoheptulose 1,7-bisphosphate in the cytosol. Phosphofructokinase (s7p), encoded by pfkA.
- H+ + Isobutyryl-CoA + NADH -> 2 methylpropanal + CoA + NAD+ in the cytosol. Isobutyryl-CoA reductase (NADH), encoded by CLO1313_RS09095 or CLO1313_RS14795.
- H+ + Isobutyryl-CoA + NADPH -> 2 methylpropanal + CoA + NADP+ in the cytosol. Isobutyryl-CoA reductase (NADPH), encoded by CLO1313_RS09095 or CLO1313_RS14795.
- 2 Methylbutanal + H+ + NADPH -> 2-methyl-1-butanol + NADP+ in the cytosol. Aldehyde dehydrogenase 2 methylbutanol NADP, encoded by CLO1313_RS09095.
- 3 Methylbutanal + H+ + NADH -> 3-Methylbutanol + NAD+ in the cytosol. Aldehyde dehydrogenase isobutyl alcohol NAD, encoded by CLO1313_RS09095.
- 3 Glucose Eq -> Cellulose (n=3 repeating units) in the extracellular. Glucose equivalent conversion 3, no gene assigned.
- 4 Glucose Eq -> Cellulose (n=4 repeating units) in the extracellular. Glucose equivalent conversion 4, no gene assigned.
- 5 Glucose Eq -> Cellulose (n=5 repeating units) in the extracellular. Glucose equivalent conversion 5, no gene assigned.
- 6 Glucose Eq -> Cellulose (n=6 repeating units) in the extracellular. Glucose equivalent conversion 6, no gene assigned.